One subsystem of 53345.74 (emmamglass/Bacterial_Pathogens_GENRE_Database), a genome-scale metabolic model of Enterococcus durans: 13 reactions and 18 genes.
The model file names no subsystems; reactions are grouped by the subsystem or pathway that their identifiers have in BiGG, VMH, KEGG or MetaCyc, so a group may be only a fragment of its pathway.
Gene identifiers with a prefix, such as edu:LIU_03460, appear to be sequence matches in KEGG and can belong to other species.

reaction | equation | compartment | EC | gene rule | PMID
Ribulose Phosphate 3 Epimerase | L-ribulose-5-phosphate <=> L-Xylulose 5-phosphate | cytosol | 5.-.-.-, 5.1.3.1, 5.1.3.22 | edu:LIU_03460 or edu:LIU_11390 | -
Pectin pectylhydrolase | Pectin + H2O <=> Methanol + Pectate | cytosol | 3.1.1.11 | fpf:DCC35_00235 or run:DR864_19980 or vba:IMCC26134_12520 | -
2-Dehydro-3-Deoxy-D-Pentonate Glycolaldehyde-Lyase (Pyruvate-Forming) | 2-Dehydro-3-deoxy-D-xylonate <=> Glycolaldehyde + Pyruvate | cytosol | 4.1.2.28 | ant:Arnit_0013 | -
5-Dehydro-4-deoxy-D-glucuronate ketol-isomerase | 5-Dehydro-4-deoxy-D-glucuronate <=> 2,5-Diketo-3-deoxy-D-gluconate | cytosol | 5.3.1.17 | edu:LIU_00205 | -
2-Dehydro-3-deoxy-D-gluconate:NAD+ 5-oxidoreductase | NAD + 2-keto-3-deoxygluconate <=> 2,5-Diketo-3-deoxy-D-gluconate + NADH + H+ | cytosol | 1.1.1.125, 1.1.1.127 | cate:C2869_03890 or ful:C4N20_11160 | -
D-Altronate:NAD+ 3-oxidoreductase | D-Altronate + NAD <=> D-Tagaturonate + NADH + H+ | cytosol | 1.1.1.58 | eft:M395_11815 or efc:EFAU004_02546 | -
D-Galacturonate aldose-ketose-isomerase | galacturonate <=> D-Tagaturonate | cytosol | 5.3.1.12 | edu:LIU_03470 | -
3-dehydro-L-gulonate-6-phosphate carboxy-lyase | 3-keto-L-gulonate-6-phosphate + H+ => CO2 + L-Xylulose 5-phosphate | cytosol | 4.1.1.85 | edu:LIU_11395 | -
D-glucuronate aldose-ketose-isomerase | beta-D-Glucuronic acid <=> D-Fructuronate | cytosol | 5.3.1.12 | edu:LIU_03470 | -
D-Altronate Hydro-Lyase (2-Dehydro-3-Deoxy-D-Gluconate-Forming) | D-Altronate => H2O + 2-keto-3-deoxygluconate | cytosol | 4.2.1.7 | edu:LIU_03475 | -
L-ribulose-5-phosphate 4-epimerase | L-ribulose-5-phosphate <=> D-Xylulose5-phosphate | cytosol | 5.1.3.4 | edu:LIU_11385 | -
D-xylose:NADP+ 1-oxidoreductase | NADP + beta-D-Xylose <=> D-Xylonolactone + NADPH + H+ | cytosol | 1.1.1.179 | ppy:PPE_00921 | -
GALU | UTP + Glucose-1-phosphate <=> PPi + UDP-glucose | cytosol | 2.7.7.9 | edu:LIU_12195 or edu:LIU_10860 | -

Genes: edu:LIU_03460, edu:LIU_11390, fpf:DCC35_00235, run:DR864_19980, vba:IMCC26134_12520, ant:Arnit_0013, edu:LIU_00205, eft:M395_11815, efc:EFAU004_02546, edu:LIU_11395, edu:LIU_03470, edu:LIU_03475, edu:LIU_11385, ppy:PPE_00921, cate:C2869_03890, ful:C4N20_11160, edu:LIU_12195, edu:LIU_10860

Subsystem: Pentose and glucuronate interconversions